Pathway: Metabolic pathways - Fusarium graminearum (part 3 of 10)
KEGG pathway fgr01100
Organism: Fusarium graminearum (Eukaryotes > Fungi > Ascomycetes > Sordariomycetes)
Genes are placed on KEGG's reference pathway by orthology. The organism may not use every step.

## Ubiquinone biosynthesis, eukaryotes, 4-hydroxybenzoate + polyprenyl-PP => ubiquinone (module M00128, complete in this genome)
Step 8: 2-Polyprenyl-3-methyl-6-methoxy-1,4-benzoquinone <=> 2-Polyprenyl-3-methyl-5-hydroxy-6-methoxy-1,4-benzoquinone. 2-Polyprenyl-3-methyl-6-methoxy-1,4-benzoquinone + NADH + Oxygen <=> 2-Polyprenyl-3-methyl-5-hydroxy-6-methoxy-1,4-benzoquinone + NAD+ + H2O (R13408, EC 1.14.13.253). Catalysed by 3-demethoxyubiquinone 3-hydroxylase (NADH): FGSG_09918.
Step 9: 2-Polyprenyl-3-methyl-5-hydroxy-6-methoxy-1,4-benzoquinone <=> Ubiquinone. 2-Polyprenyl-3-methyl-5-hydroxy-6-methoxy-1,4-benzoquinone + S-Adenosyl-L-methionine <=> Ubiquinone + S-Adenosyl-L-homocysteine (R08781, EC 2.1.1.64). Catalysed by polyprenyldihydroxybenzoate methyltransferase / 3-demethylubiquinol 3-O-methyltransferase: FGSG_08453.

## Tryptophan biosynthesis, chorismate => tryptophan (module M00023, complete in this genome)
Step 1: Chorismate <=> Anthranilate. Chorismate + Ammonia <=> Anthranilate + Pyruvate + H2O (R00985, EC 4.1.3.27). Catalysed by anthranilate synthase component I: FGSG_12934; anthranilate synthase / indole-3-glycerol phosphate synthase / phosphoribosylanthranilate isomerase: FGSG_05541. Alternatively: Chorismate + L-Glutamine <=> Anthranilate + Pyruvate + L-Glutamate (R00986, EC 4.1.3.27). Catalysed by anthranilate synthase component I: FGSG_12934; anthranilate synthase / indole-3-glycerol phosphate synthase / phosphoribosylanthranilate isomerase: FGSG_05541.
Step 2: Anthranilate <=> N-(5-Phospho-D-ribosyl)anthranilate. N-(5-Phospho-D-ribosyl)anthranilate + Diphosphate <=> Anthranilate + 5-Phospho-alpha-D-ribose 1-diphosphate (R01073, EC 2.4.2.18). Catalysed by anthranilate phosphoribosyltransferase: FGSG_00598.
Step 3: N-(5-Phospho-D-ribosyl)anthranilate <=> 1-(2-Carboxyphenylamino)-1-deoxy-D-ribulose 5-phosphate (R03509, EC 5.3.1.24). Catalysed by anthranilate synthase / indole-3-glycerol phosphate synthase / phosphoribosylanthranilate isomerase: FGSG_05541.
Step 4: 1-(2-Carboxyphenylamino)-1-deoxy-D-ribulose 5-phosphate <=> Indoleglycerol phosphate. 1-(2-Carboxyphenylamino)-1-deoxy-D-ribulose 5-phosphate <=> Indoleglycerol phosphate + CO2 + H2O (R03508, EC 4.1.1.48). Catalysed by anthranilate synthase / indole-3-glycerol phosphate synthase / phosphoribosylanthranilate isomerase: FGSG_05541.
Step 5: Indoleglycerol phosphate <=> L-Tryptophan. L-Serine + Indoleglycerol phosphate <=> L-Tryptophan + D-Glyceraldehyde 3-phosphate + H2O (R02722, EC 4.2.1.20). Catalysed by tryptophan synthase: FGSG_10743; tryptophan synthase beta chain: FGSG_11345.

## Tyrosine degradation, tyrosine => homogentisate (module M00044, complete in this genome)
Step 1: L-Tyrosine <=> 3-(4-Hydroxyphenyl)pyruvate. L-Tyrosine + 2-Oxoglutarate <=> 3-(4-Hydroxyphenyl)pyruvate + L-Glutamate (R00734, EC 2.6.1.1, 2.6.1.5, 2.6.1.57, 2.6.1.9). Catalysed by histidinol-phosphate aminotransferase: FGSG_09647; aromatic amino acid aminotransferase I / 2-aminoadipate transaminase: FGSG_01285; aspartate aminotransferase, cytoplasmic: FGSG_03981, FGSG_09739, FGSG_11128, FGSG_11459; aspartate aminotransferase, mitochondrial: FGSG_10746. Alternatively: L-Tyrosine + H2O + Oxygen <=> 3-(4-Hydroxyphenyl)pyruvate + Ammonia + Hydrogen peroxide (R00729, EC 1.4.3.2). Catalysed by L-amino-acid oxidase: FGSG_13802.
Step 2: 3-(4-Hydroxyphenyl)pyruvate <=> Homogentisate. 3-(4-Hydroxyphenyl)pyruvate + Oxygen <=> Homogentisate + CO2 (R02521, EC 1.13.11.27). Catalysed by 4-hydroxyphenylpyruvate dioxygenase: FGSG_06001.
Step 3: Homogentisate <=> 4-Maleylacetoacetate. Homogentisate + Oxygen <=> 4-Maleylacetoacetate (R02519, EC 1.13.11.5). Catalysed by homogentisate 1,2-dioxygenase: FGSG_02347, FGSG_06450, FGSG_08358.
Step 4: 4-Maleylacetoacetate <=> 4-Fumarylacetoacetate (R03181, EC 5.2.1.2). Catalysed by maleylacetoacetate isomerase: FGSG_02852.
Step 5: 4-Fumarylacetoacetate <=> Acetoacetate + Fumarate. Acetoacetate + Fumarate <=> 4-Fumarylacetoacetate + H2O (R01364, EC 3.7.1.2). Catalysed by fumarylacetoacetase: FGSG_02851, FGSG_04968, FGSG_06449.

## Glyoxylate cycle (module M00012, complete in this genome)
Step 1: Acetyl-CoA + Oxaloacetate <=> Citrate. Reaction R00351 (FGSG_01422, FGSG_02352, FGSG_00175), as in step 1 of module M00009.
Step 2: Citrate <=> cis-Aconitate. Reaction R01325 (FGSG_07953, FGSG_13823), as in step 2 of module M00009.
Step 3: cis-Aconitate <=> Isocitrate. Reaction R01900 (FGSG_07953, FGSG_13823), as in step 2 of module M00009.
Step 4: Isocitrate <=> Glyoxylate. Isocitrate <=> Succinate + Glyoxylate (R00479, EC 4.1.3.1). Catalysed by isocitrate/methylisocitrate lyase: FGSG_00176, FGSG_09896.
Step 5: Acetyl-CoA + Glyoxylate <=> (S)-Malate. (S)-Malate + CoA <=> Acetyl-CoA + H2O + Glyoxylate (R00472, EC 2.3.3.9). Catalysed by malate synthase: FGSG_08700.
Step 6: (S)-Malate <=> Oxaloacetate. Reaction R00342 (FGSG_02461, FGSG_02504), as in step 10 of module M00009.

## Malonate semialdehyde pathway, propanoyl-CoA => acetyl-CoA (module M00013, complete in this genome)
Step 1: Propanoyl-CoA <=> Propenoyl-CoA. Propanoyl-CoA + Oxygen <=> Propenoyl-CoA + Hydrogen peroxide (R12356, EC 1.3.3.6). Catalysed by acyl-CoA oxidase: FGSG_02287.
Step 2: Propenoyl-CoA <=> 3-Hydroxypropionyl-CoA. 3-Hydroxypropionyl-CoA <=> Propenoyl-CoA + H2O (R03045, EC 4.2.1.17, 4.2.1.-). Catalysed by enoyl-CoA hydratase: FGSG_03244, FGSG_11295, FGSG_13111; multifunctional beta-oxidation protein: FGSG_09643.
Step 3: 3-Hydroxypropionyl-CoA <=> 3-Hydroxypropanoate. 3-Hydroxypropanoate + CoA <=> 3-Hydroxypropionyl-CoA + H2O (R03158, EC 3.1.2.4). Catalysed by 3-hydroxyisobutyryl-CoA hydrolase: FGSG_07019.
Step 4: 3-Hydroxypropanoate <=> 3-Oxopropanoate. 3-Hydroxypropanoate + NAD+ <=> 3-Oxopropanoate + NADH + H+ (R01608, EC 1.1.1.59). Catalysed by 3-hydroxyisobutyrate/3-hydroxypropionate dehydrogenase: FGSG_05284.
Step 5: 3-Oxopropanoate <=> Acetyl-CoA. 3-Oxopropanoate + CoA + NAD+ <=> Acetyl-CoA + CO2 + NADH + H+ (R00705, EC 1.2.1.18, 1.2.1.27). Catalysed by malonate-semialdehyde dehydrogenase (acetylating) / methylmalonate-semialdehyde dehydrogenase: FGSG_00490, FGSG_01826. Alternatively: 3-Oxopropanoate + CoA + NADP+ <=> Acetyl-CoA + CO2 + NADPH + H+ (R00706, EC 1.2.1.18). Catalysed by malonate-semialdehyde dehydrogenase (acetylating) / methylmalonate-semialdehyde dehydrogenase: FGSG_00490, FGSG_01826.

## C5 isoprenoid biosynthesis, mevalonate pathway (module M00095, complete in this genome)
Step 1: Acetyl-CoA <=> Acetoacetyl-CoA. Reaction R00238 (FGSG_05087, FGSG_09321, FGSG_04243, FGSG_09503), as in step 28 of module M00087.
Step 2: Acetoacetyl-CoA + Acetyl-CoA <=> (S)-3-Hydroxy-3-methylglutaryl-CoA. (S)-3-Hydroxy-3-methylglutaryl-CoA + CoA <=> Acetyl-CoA + H2O + Acetoacetyl-CoA (R01978, EC 2.3.3.10). Catalysed by hydroxymethylglutaryl-CoA synthase: FGSG_09266.
Step 3: (S)-3-Hydroxy-3-methylglutaryl-CoA <=> (R)-Mevalonate. Reaction R02082. No gene is listed for this step.
Step 4: (R)-Mevalonate <=> (R)-5-Phosphomevalonate. ATP + (R)-Mevalonate <=> ADP + (R)-5-Phosphomevalonate (R02245, EC 2.7.1.36). Catalysed by mevalonate kinase: FGSG_05912.
Step 5: (R)-5-Phosphomevalonate <=> (R)-5-Diphosphomevalonate. ATP + (R)-5-Phosphomevalonate <=> ADP + (R)-5-Diphosphomevalonate (R03245, EC 2.7.4.2). Catalysed by phosphomevalonate kinase: FGSG_09764.
Step 6: (R)-5-Diphosphomevalonate <=> Isopentenyl diphosphate. ATP + (R)-5-Diphosphomevalonate <=> ADP + Orthophosphate + Isopentenyl diphosphate + CO2 (R01121, EC 4.1.1.33). Catalysed by diphosphomevalonate decarboxylase: FGSG_10424.
Step 7: Isopentenyl diphosphate <=> Dimethylallyl diphosphate (R01123, EC 5.3.3.2). Catalysed by isopentenyl-diphosphate Delta-isomerase: FGSG_09722.

## Lycopene biosynthesis, geranylgeranyl-PP => lycopene (module M00097, complete in this genome)
Step 1: Geranylgeranyl diphosphate <=> Prephytoene diphosphate. 2 Geranylgeranyl diphosphate <=> Diphosphate + Prephytoene diphosphate (R02065, EC 2.5.1.32). Catalysed by 15-cis-phytoene synthase / lycopene beta-cyclase: FGSG_03066.
Step 2: Prephytoene diphosphate <=> 15-cis-Phytoene. Prephytoene diphosphate <=> Diphosphate + 15-cis-Phytoene (R04218, EC 2.5.1.32). Catalysed by 15-cis-phytoene synthase / lycopene beta-cyclase: FGSG_03066.
Step 3: 15-cis-Phytoene <=> 15,9'-dicis-Phytofluene. Reaction R09653. No gene is listed for this step.
Step 4: 15,9'-dicis-Phytofluene <=> 9,15,9'-tricis-zeta-Carotene. Reaction R09654. No gene is listed for this step.
Step 5: 9,15,9'-tricis-zeta-Carotene <=> 9,9'-dicis-zeta-Carotene. Reaction R09655. No gene is listed for this step.
Step 6: 9,9'-dicis-zeta-Carotene <=> 7,9,9'-tricis-Neurosporene. Reaction R09656. No gene is listed for this step.
Step 7: 7,9,9'-tricis-Neurosporene <=> 7,9,7',9'-tetracis-Lycopene. Reaction R09658. No gene is listed for this step.
Step 8: 7,9,7',9'-tetracis-Lycopene <=> Lycopene. Reaction R07512. No gene is listed for this step.
Step 9: From the product of step 2: 15-cis-Phytoene <=> all-trans-Phytofluene. 15-cis-Phytoene + Acceptor <=> all-trans-Phytofluene + Reduced acceptor (R09692, EC 1.3.99.30). Catalysed by phytoene desaturase (3,4-didehydrolycopene-forming): FGSG_03065.
Step 10: all-trans-Phytofluene <=> all-trans-zeta-Carotene. all-trans-Phytofluene + Acceptor <=> all-trans-zeta-Carotene + Reduced acceptor (R04787, EC 1.3.99.30). Catalysed by phytoene desaturase (3,4-didehydrolycopene-forming): FGSG_03065.
Step 11: all-trans-zeta-Carotene <=> all-trans-Neurosporene. all-trans-zeta-Carotene + Reduced acceptor + Oxygen <=> all-trans-Neurosporene + 2 H2O + Acceptor (R04798, EC 1.3.99.30). Catalysed by phytoene desaturase (3,4-didehydrolycopene-forming): FGSG_03065.
Step 12: all-trans-Neurosporene <=> Lycopene. all-trans-Neurosporene + Reduced acceptor + Oxygen <=> Lycopene + Acceptor + 2 H2O (R04800, EC 1.3.99.30). Catalysed by phytoene desaturase (3,4-didehydrolycopene-forming): FGSG_03065.

## Pyrimidine deoxyribonucleotide biosynthesis, UDP => dTTP (module M00938, complete in this genome)
Step 1: UDP <=> dUDP. Reaction R02018 (FGSG_05174, FGSG_05409), as in step 7 of module M00053.
Step 2: dUDP <=> dUTP. Reaction R02331 (FGSG_05972), as in step 8 of module M00053.
Step 3: dUTP <=> dUMP. dUTP + H2O <=> dUMP + Diphosphate (R02100, EC 3.6.1.23). Catalysed by dUTP diphosphatase: FGSG_00904.
Step 4: dUMP <=> dTMP. dUMP + 5,10-Methylenetetrahydrofolate <=> Dihydrofolate + dTMP (R02101, EC 2.1.1.45). Catalysed by thymidylate synthase: FGSG_01063.
Step 5: dTMP <=> dTDP. ATP + dTMP <=> ADP + dTDP (R02094, EC 2.7.4.9). Catalysed by dTMP kinase: FGSG_08970.
Step 6: dTDP <=> dTTP. ATP + dTDP <=> ADP + dTTP (R02093, EC 2.7.4.6). Catalysed by nucleoside-diphosphate kinase: FGSG_05972.

## Thiamine biosynthesis, pyridoxal-5P => TMP/thiamine/TPP (module M00898, complete in this genome)
Step 1: Glycine + NAD+ <=> ADP-5-ethyl-4-methylthiazole-2-carboxylate. NAD+ + Glycine + [Protein]-L-cysteine <=> ADP-5-ethyl-4-methylthiazole-2-carboxylate + Nicotinamide + [Protein]-dehydroalanine + 3 H2O (R10685, EC 2.4.2.60). Catalysed by cysteine-dependent adenosine diphosphate thiazole synthase: FGSG_02469.
Step 2: ADP-5-ethyl-4-methylthiazole-2-carboxylate <=> 2-(2-Carboxy-4-methylthiazol-5-yl)ethyl phosphate. Reaction R10711. No gene is listed for this step.
Step 3: New starting compound: Pyridoxal phosphate <=> 4-Amino-2-methyl-5-(phosphooxymethyl)pyrimidine. Pyridoxal phosphate + L-Histidine <=> 4-Amino-2-methyl-5-(phosphooxymethyl)pyrimidine (R10686). Catalysed by pyrimidine precursor biosynthesis enzyme: FGSG_01672.
Step 4: 4-Amino-2-methyl-5-(phosphooxymethyl)pyrimidine <=> 4-Amino-5-hydroxymethyl-2-methylpyrimidine diphosphate. ATP + 4-Amino-2-methyl-5-(phosphooxymethyl)pyrimidine <=> ADP + 4-Amino-5-hydroxymethyl-2-methylpyrimidine diphosphate (R04509, EC 2.7.4.7). Catalysed by hydroxymethylpyrimidine/phosphomethylpyrimidine kinase / thiaminase: FGSG_04128.
Step 5: 4-Amino-5-hydroxymethyl-2-methylpyrimidine diphosphate + 2-(2-Carboxy-4-methylthiazol-5-yl)ethyl phosphate <=> Thiamin monophosphate. 4-Amino-5-hydroxymethyl-2-methylpyrimidine diphosphate + 2-(2-Carboxy-4-methylthiazol-5-yl)ethyl phosphate <=> Thiamin monophosphate + Diphosphate + CO2 (R10712, EC 2.5.1.3). Catalysed by thiamine-phosphate diphosphorylase / hydroxyethylthiazole kinase: FGSG_07264.
Step 6: Thiamin monophosphate <=> Thiamine. Thiamin monophosphate + H2O <=> Thiamine + Orthophosphate (R02135, EC 3.1.3.1, 3.1.3.100, 3.1.3.2). Catalysed by alkaline phosphatase: FGSG_04152; acid phosphatase: FGSG_03366, FGSG_03402, FGSG_05443; low molecular weight phosphotyrosine protein phosphatase: FGSG_10312; thiamine phosphate phosphatase / amino-HMP aminohydrolase: FGSG_01115.
Step 7: Thiamine <=> Thiamin diphosphate. ATP + Thiamine <=> AMP + Thiamin diphosphate (R00619, EC 2.7.6.2). Catalysed by thiamine pyrophosphokinase: FGSG_02454.

## Guanine ribonucleotide biosynthesis, IMP => GDP,GTP (module M00050, complete in this genome)
Step 1: IMP <=> Xanthosine 5'-phosphate. IMP + NAD+ + H2O <=> Xanthosine 5'-phosphate + NADH + H+ (R01130, EC 1.1.1.205). Catalysed by IMP dehydrogenase: FGSG_00861.
Step 2: Xanthosine 5'-phosphate <=> GMP. ATP + Xanthosine 5'-phosphate + Ammonia <=> AMP + Diphosphate + GMP (R01230, EC 6.3.5.2). Catalysed by GMP synthase (glutamine-hydrolysing): FGSG_10358. Alternatively: ATP + Xanthosine 5'-phosphate + L-Glutamine + H2O <=> AMP + Diphosphate + GMP + L-Glutamate (R01231, EC 6.3.5.2). Catalysed by GMP synthase (glutamine-hydrolysing): FGSG_10358.
Step 3: GMP <=> GDP. ATP + GMP <=> ADP + GDP (R00332, EC 2.7.4.8). Catalysed by guanylate kinase: FGSG_05956, FGSG_11001, FGSG_11202.
Step 4: GDP <=> GTP. ATP + GDP <=> ADP + GTP (R00330, EC 2.7.4.6). Catalysed by nucleoside-diphosphate kinase: FGSG_05972.

## Pyrimidine ribonucleotide biosynthesis, UMP => UDP/UTP,CDP/CTP (module M00052, complete in this genome)
Step 1: UMP <=> UDP. ATP + UMP <=> ADP + UDP (R00158, EC 2.7.4.14). Catalysed by UMP-CMP kinase: FGSG_13064.
Step 2: UDP <=> UTP. ATP + UDP <=> ADP + UTP (R00156, EC 2.7.4.6). Catalysed by nucleoside-diphosphate kinase: FGSG_05972.
Step 3: UTP <=> CTP. ATP + UTP + Ammonia <=> ADP + Orthophosphate + CTP (R00571, EC 6.3.4.2). Catalysed by CTP synthase: FGSG_07897. Alternatively: ATP + UTP + L-Glutamine + H2O <=> ADP + Orthophosphate + CTP + L-Glutamate (R00573, EC 6.3.4.2). Catalysed by CTP synthase: FGSG_07897.
Step 4: CTP <=> CDP. ATP + CDP <=> ADP + CTP (R00570, EC 2.7.4.6). Catalysed by nucleoside-diphosphate kinase: FGSG_05972.

## C1-unit interconversion, eukaryotes (module M00141, complete in this genome)
Step 1: Tetrahydrofolate <=> 5,10-Methylenetetrahydrofolate. 5,10-Methylenetetrahydrofolate + Glycine + H2O <=> Tetrahydrofolate + L-Serine (R00945, EC 2.1.2.1). Catalysed by glycine hydroxymethyltransferase: FGSG_06290, FGSG_08350, FGSG_09873.
Step 2: 5,10-Methylenetetrahydrofolate <=> 5,10-Methenyltetrahydrofolate. 5,10-Methylenetetrahydrofolate + NADP+ <=> 5,10-Methenyltetrahydrofolate + NADPH (R01220, EC 1.5.1.5). Catalysed by methylenetetrahydrofolate dehydrogenase (NADP+) / methenyltetrahydrofolate cyclohydrolase / formyltetrahydrofolate synthetase: FGSG_10267. Alternatively: 5,10-Methylenetetrahydrofolate + NAD+ <=> 5,10-Methenyltetrahydrofolate + NADH (R01218, EC 1.5.1.15). Catalysed by methylenetetrahydrofolate dehydrogenase (NAD+): FGSG_00417.
Step 3: 5,10-Methenyltetrahydrofolate <=> 10-Formyltetrahydrofolate. 5,10-Methenyltetrahydrofolate + H2O <=> 10-Formyltetrahydrofolate + H+ (R01655, EC 3.5.4.9). Catalysed by methylenetetrahydrofolate dehydrogenase (NADP+) / methenyltetrahydrofolate cyclohydrolase / formyltetrahydrofolate synthetase: FGSG_10267.
Step 4: 10-Formyltetrahydrofolate <=> Tetrahydrofolate. Tetrahydrofolate + Formate + ATP <=> ADP + Orthophosphate + 10-Formyltetrahydrofolate (R00943, EC 6.3.4.3). Catalysed by methylenetetrahydrofolate dehydrogenase (NADP+) / methenyltetrahydrofolate cyclohydrolase / formyltetrahydrofolate synthetase: FGSG_10267.

## Biotin biosynthesis, pimeloyl-ACP/CoA => biotin (module M00123, complete in this genome)
Step 1: Pimeloyl-[acyl-carrier protein] <=> 8-Amino-7-oxononanoate. Pimeloyl-[acyl-carrier protein] + L-Alanine <=> 8-Amino-7-oxononanoate + Acyl-carrier protein + CO2 (R10124, EC 2.3.1.47). Catalysed by 8-amino-7-oxononanoate synthase: FGSG_09049.
Step 2: New starting compound: Pimeloyl-CoA <=> 8-Amino-7-oxononanoate. Pimeloyl-CoA + L-Alanine <=> 8-Amino-7-oxononanoate + CoA + CO2 (R03210, EC 2.3.1.47). Catalysed by 8-amino-7-oxononanoate synthase: FGSG_09049.
Step 3: 8-Amino-7-oxononanoate <=> 7,8-Diaminononanoate. S-Adenosyl-L-methionine + 8-Amino-7-oxononanoate <=> S-Adenosyl-4-methylthio-2-oxobutanoate + 7,8-Diaminononanoate (R03231, EC 2.6.1.62). Catalysed by bifunctional dethiobiotin synthetase / spermidine---8-amino-7-oxononanoate transaminase: FGSG_09048.
Step 4: 7,8-Diaminononanoate <=> Dethiobiotin. ATP + 7,8-Diaminononanoate + CO2 <=> ADP + Orthophosphate + Dethiobiotin (R03182, EC 6.3.3.3). Catalysed by bifunctional dethiobiotin synthetase / spermidine---8-amino-7-oxononanoate transaminase: FGSG_09048.
Step 5: Dethiobiotin <=> Biotin. Dethiobiotin + Sulfur donor + 2 S-Adenosyl-L-methionine + 2 e- + 2 H+ <=> Biotin + 2 L-Methionine + 2 5'-Deoxyadenosine (R01078, EC 2.8.1.6). Catalysed by biotin synthase: FGSG_00278.

## Sphingosine biosynthesis (module M00099, complete in this genome)
Step 1: Palmitoyl-CoA <=> 3-Dehydrosphinganine. Palmitoyl-CoA + L-Serine <=> 3-Dehydrosphinganine + CoA + CO2 (R01281, EC 2.3.1.50). Catalysed by serine palmitoyltransferase: FGSG_04102, FGSG_07945.
Step 2: 3-Dehydrosphinganine <=> Sphinganine. Sphinganine + NADP+ <=> 3-Dehydrosphinganine + NADPH + H+ (R02978, EC 1.1.1.102). Catalysed by 3-dehydrosphinganine reductase: FGSG_06695, FGSG_07845.
Step 3: Sphinganine <=> Dihydroceramide. Acyl-CoA + Sphinganine <=> CoA + Dihydroceramide (R06517, EC 2.3.1.297). Catalysed by very-long-chain ceramide synthase: FGSG_03851, FGSG_05525, FGSG_09423.
Step 4: Dihydroceramide <=> N-Acylsphingosine. Dihydroceramide + 2 Ferrocytochrome b5 + Oxygen + 2 H+ <=> N-Acylsphingosine + 2 Ferricytochrome b5 + 2 H2O (R06519, EC 1.14.19.17). Catalysed by sphingolipid 4-desaturase/C4-monooxygenase: FGSG_10374.
Step 5: N-Acylsphingosine <=> Sphingosine. N-Acylsphingosine + H2O <=> Fatty acid + Sphingosine (R01494, EC 3.5.1.23). Catalysed by neutral ceramidase: FGSG_04738.

## Galacturonate degradation, fungi, galacturonate => glycerol (module M00630, complete in this genome)
Step 1: D-Galacturonate <=> L-Galactonate. L-Galactonate + NADP+ <=> D-Galacturonate + NADPH + H+ (R07676, EC 1.1.1.365, 1.1.1.-). Catalysed by D-galacturonate reductase: FGSG_05130; D-galacturonate reductase: FGSG_08941. Alternatively: L-Galactonate + NAD+ <=> D-Galacturonate + NADH + H+ (R10565, EC 1.1.1.-). Catalysed by D-galacturonate reductase: FGSG_05130.
Step 2: L-Galactonate <=> 2-Dehydro-3-deoxy-L-galactonate. L-Galactonate <=> 2-Dehydro-3-deoxy-L-galactonate + H2O (R10532, EC 4.2.1.146). Catalysed by L-galactonate dehydratase: FGSG_09257.
Step 3: 2-Dehydro-3-deoxy-L-galactonate <=> L-Glyceraldehyde. 2-Dehydro-3-deoxy-L-galactonate <=> Pyruvate + L-Glyceraldehyde (R10550, EC 4.1.2.54). Catalysed by L-threo-3-deoxy-hexylosonate aldolase: FGSG_05128.
Step 4: L-Glyceraldehyde <=> Glycerol. L-Glyceraldehyde + NADPH + H+ <=> Glycerol + NADP+ (R10563, EC 1.1.1.372). Catalysed by L-glyceraldehyde reductase: FGSG_04223, FGSG_12483.

## N-glycan precursor trimming (module M00073, complete in this genome)
Step 1: (Glc)3 (GlcNAc)2 (Man)9 (Asn)1 <=> (Glc)2 (GlcNAc)2 (Man)9 (Asn)1. H2O + G00009 <=> beta-D-Glucose + G00171 (R05979, EC 3.2.1.106). Catalysed by mannosyl-oligosaccharide glucosidase: FGSG_05218.
Step 2: (Glc)2 (GlcNAc)2 (Man)9 (Asn)1 <=> (Glc)1 (GlcNAc)2 (Man)9 (Asn)1. H2O + G00171 <=> D-Glucose + G00010 (R05980, EC 3.2.1.207). Catalysed by mannosyl-oligosaccharide alpha-1,3-glucosidase: FGSG_05973.
Step 3: (Glc)1 (GlcNAc)2 (Man)9 (Asn)1 <=> (GlcNAc)2 (Man)9 (Asn)1. H2O + G00010 <=> D-Glucose + G00011 (R05981, EC 3.2.1.207). Catalysed by mannosyl-oligosaccharide alpha-1,3-glucosidase: FGSG_05973.
Step 4: (GlcNAc)2 (Man)9 (Asn)1 <=> (GlcNAc)2 (Man)8 (Asn)1. H2O + G00011 <=> D-Mannose + G10694 (R06722, EC 3.2.1.209). Catalysed by endoplasmic reticulum Man9GlcNAc2 1,2-alpha-mannosidase: FGSG_00612.
Step 5: (GlcNAc)2 (Man)8 (Asn)1 <=> (GlcNAc)2 (Man)5 (Asn)1. G10694 + 3 H2O <=> G00012 + 3 D-Mannose (R12479, EC 3.2.1.113). Catalysed by mannosyl-oligosaccharide alpha-1,2-mannosidase: FGSG_00659, FGSG_01892, FGSG_03922, FGSG_04930, FGSG_06305, FGSG_09931, FGSG_12814.

## GABA (gamma-Aminobutyrate) shunt (module M00027, complete in this genome)
Step 1: L-Glutamate <=> 4-Aminobutanoate. L-Glutamate <=> 4-Aminobutanoate + CO2 (R00261, EC 4.1.1.15). Catalysed by glutamate decarboxylase: FGSG_01572, FGSG_07023, FGSG_08083, FGSG_13812.
Step 2: 4-Aminobutanoate <=> Succinate semialdehyde. 4-Aminobutanoate + 2-Oxoglutarate <=> Succinate semialdehyde + L-Glutamate (R01648, EC 2.6.1.19). Catalysed by 4-aminobutyrate aminotransferase / (S)-3-amino-2-methylpropionate transaminase: FGSG_05554, FGSG_06751.
Step 3: Succinate semialdehyde <=> Succinate. Succinate semialdehyde + NAD+ + H2O <=> Succinate + NADH + H+ (R00713, EC 1.2.1.16). Catalysed by succinate-semialdehyde dehydrogenase / glutarate-semialdehyde dehydrogenase: FGSG_04196, FGSG_06752, FGSG_11843. Alternatively: Succinate semialdehyde + NADP+ + H2O <=> Succinate + NADPH + H+ (R00714, EC 1.2.1.16, 1.2.1.79). Catalysed by succinate-semialdehyde dehydrogenase / glutarate-semialdehyde dehydrogenase: FGSG_04196, FGSG_06752, FGSG_11843.

## Methionine degradation (module M00035, complete in this genome)
Step 1: L-Methionine <=> S-Adenosyl-L-methionine. Reaction R00177 (FGSG_00421), as in step 1 of module M00034.
Step 2: S-Adenosyl-L-methionine <=> S-Adenosyl-L-homocysteine. S-Adenosyl-L-methionine + DNA cytosine <=> S-Adenosyl-L-homocysteine + 5-Methylcytosine in DNA (R04858, EC 2.1.1.37). Catalysed by DNA (cytosine-5)-methyltransferase 1: FGSG_08648, FGSG_10766.
Step 3: S-Adenosyl-L-homocysteine <=> L-Homocysteine. S-Adenosyl-L-homocysteine + H2O <=> Adenosine + L-Homocysteine (R00192, EC 3.13.2.1). Catalysed by adenosylhomocysteinase: FGSG_05615.
Step 4: L-Serine + L-Homocysteine <=> L-Cystathionine. L-Serine + L-Homocysteine <=> L-Cystathionine + H2O (R01290, EC 4.2.1.22). Catalysed by cystathionine beta-synthase: FGSG_06544.

## Adenine ribonucleotide biosynthesis, IMP => ADP,ATP (module M00049, complete in this genome)
Step 1: IMP <=> N6-(1,2-Dicarboxyethyl)-AMP. GTP + IMP + L-Aspartate <=> GDP + Orthophosphate + N6-(1,2-Dicarboxyethyl)-AMP (R01135, EC 6.3.4.4). Catalysed by adenylosuccinate synthase: FGSG_05187.
Step 2: N6-(1,2-Dicarboxyethyl)-AMP <=> AMP. N6-(1,2-Dicarboxyethyl)-AMP <=> Fumarate + AMP (R01083, EC 4.3.2.2). Catalysed by adenylosuccinate lyase: FGSG_09185.
Step 3: AMP => ADP. ATP + AMP <=> 2 ADP (R00127, EC 2.7.4.3). Catalysed by adenylate kinase: FGSG_10737; adenylate kinase: FGSG_07470. Alternatively: Nucleoside triphosphate + AMP <=> NDP + ADP (R00333, EC 2.7.4.10). Catalysed by nucleoside-triphosphate--adenylate kinase: FGSG_09162.
Step 4: ADP <=> ATP. ATP + NDP <=> ADP + Nucleoside triphosphate (R00331, EC 2.7.4.6). Catalysed by nucleoside-diphosphate kinase: FGSG_05972.

## Formaldehyde assimilation, xylulose monophosphate pathway (module M00344, complete in this genome)
Step 1: Formaldehyde <=> Glycerone. D-Xylulose 5-phosphate + Formaldehyde <=> D-Glyceraldehyde 3-phosphate + Glycerone (R01440, EC 2.2.1.3). Catalysed by dihydroxyacetone synthase: FGSG_04065.
Step 2: Glycerone <=> Glycerone phosphate. ATP + Glycerone <=> ADP + Glycerone phosphate (R01011, EC 2.7.1.29). Catalysed by triose/dihydroxyacetone kinase / FAD-AMP lyase (cyclizing): FGSG_07017, FGSG_08042.
Step 3: Glycerone phosphate <=> D-Fructose 1,6-bisphosphate. Reaction R01068 (FGSG_02770, FGSG_08044), as in step 4 of module M00001.
Step 4: D-Fructose 1,6-bisphosphate <=> D-Fructose 6-phosphate. Reaction R00762 (FGSG_09280), as in step 8 of module M00003.

## Assimilatory sulfate reduction, sulfate => H2S (module M00176, complete in this genome)
Step 1: Sulfate <=> Adenylyl sulfate. ATP + Sulfate <=> Diphosphate + Adenylyl sulfate (R00529, EC 2.7.7.4). Catalysed by sulfate adenylyltransferase: FGSG_08875.
Step 2: Adenylyl sulfate <=> 3'-Phosphoadenylyl sulfate. ATP + Adenylyl sulfate <=> ADP + 3'-Phosphoadenylyl sulfate (R00509, EC 2.7.1.25). Catalysed by adenylylsulfate kinase: FGSG_01329.
Step 3: 3'-Phosphoadenylyl sulfate <=> Sulfite. Thioredoxin + 3'-Phosphoadenylyl sulfate <=> Thioredoxin disulfide + Sulfite + Adenosine 3',5'-bisphosphate (R02021, EC 1.8.4.8). Catalysed by phosphoadenosine phosphosulfate reductase: FGSG_08528.
Step 4: Sulfite <=> Hydrogen sulfide. Hydrogen sulfide + 3 NADP+ + 3 H2O <=> Sulfite + 3 NADPH + 3 H+ (R00858, EC 1.8.1.2). Catalysed by sulfite reductase (NADPH) flavoprotein alpha-component: FGSG_08463; sulfite reductase (NADPH) hemoprotein beta-component: FGSG_02482.

## Glycine cleavage system (module M00621, complete in this genome)
Step 1: Glycine + Lipoylprotein <=> [Protein]-S8-aminomethyldihydrolipoyllysine + CO2 (R03425, EC 1.4.4.2). Catalysed by glycine cleavage system P protein (glycine dehydrogenase): FGSG_08352.
Step 2: [Protein]-S8-aminomethyldihydrolipoyllysine + Tetrahydrofolate <=> Dihydrolipoylprotein + 5,10-Methylenetetrahydrofolate + Ammonia (R04125, EC 2.1.2.10). Catalysed by glycine cleavage system T protein (aminomethyltransferase): FGSG_01151.
Step 3: Dihydrolipoylprotein <=> Lipoylprotein. Dihydrolipoylprotein + NAD+ <=> Lipoylprotein + NADH + H+ (R03815, EC 1.8.1.4). Catalysed by dihydrolipoyl dehydrogenase: FGSG_09844.
Step 4: From the substrate of step 2: Glycine + Tetrahydrofolate <=> Ammonia + 5,10-Methylenetetrahydrofolate. Glycine + Tetrahydrofolate + NAD+ <=> 5,10-Methylenetetrahydrofolate + Ammonia + CO2 + NADH + H+ (R01221, EC 1.4.1.27). Catalysed by glycine cleavage system P protein (glycine dehydrogenase): FGSG_08352; dihydrolipoyl dehydrogenase: FGSG_09844; glycine cleavage system T protein (aminomethyltransferase): FGSG_01151; glycine cleavage system H protein: FGSG_08351, FGSG_08976.

## Galactose degradation, Leloir pathway, galactose => alpha-D-glucose-1P (module M00632, complete in this genome)
Step 1: D-Galactose <=> alpha-D-Galactose (R10619, EC 5.1.3.3). Catalysed by aldose 1-epimerase: FGSG_01829, FGSG_06059, FGSG_10462.
Step 2: alpha-D-Galactose <=> alpha-D-Galactose 1-phosphate. ATP + alpha-D-Galactose <=> ADP + alpha-D-Galactose 1-phosphate (R01092, EC 2.7.1.6). Catalysed by galactokinase: FGSG_04085.
Step 3: alpha-D-Galactose 1-phosphate + UDP-glucose <=> UDP-alpha-D-galactose + D-Glucose 1-phosphate. UDP-glucose + alpha-D-Galactose 1-phosphate <=> D-Glucose 1-phosphate + UDP-alpha-D-galactose (R00955, EC 2.7.7.12). Catalysed by UDPglucose--hexose-1-phosphate uridylyltransferase: FGSG_05668.
Step 4: UDP-alpha-D-galactose <=> UDP-glucose. UDP-glucose <=> UDP-alpha-D-galactose (R00291, EC 5.1.3.2). Catalysed by UDP-glucose 4-epimerase: FGSG_05689, FGSG_13468.

## Assimilatory nitrate reduction, nitrate => ammonia (module M00531, complete in this genome)
Step 1: Nitrate <=> Nitrite. Nitrite + NAD+ + H2O <=> Nitrate + NADH + H+ (R00794, EC 1.7.1.1, 1.7.1.2). Catalysed by nitrate reductase (NAD(P)H): FGSG_01947. Alternatively: Nitrite + NADP+ + H2O <=> Nitrate + NADPH + H+ (R00796, EC 1.7.1.2, 1.7.1.3). Catalysed by nitrate reductase (NAD(P)H): FGSG_01947.
Step 2: Nitrite <=> Ammonia. Ammonia + 3 NAD+ + 2 H2O <=> Nitrite + 3 NADH + 3 H+ (R00787, EC 1.7.1.4). Catalysed by nitrite reductase (NAD(P)H): FGSG_08402. Alternatively: Ammonia + 3 NADP+ + 2 H2O <=> Nitrite + 3 NADPH + 3 H+ (R00789, EC 1.7.1.4). Catalysed by nitrite reductase (NAD(P)H): FGSG_08402.

## Leucine biosynthesis, 2-oxoisovalerate => 2-oxoisocaproate (module M00432, complete in this genome)
Step 1: 3-Methyl-2-oxobutanoic acid + Acetyl-CoA <=> alpha-Isopropylmalate. alpha-Isopropylmalate + CoA <=> Acetyl-CoA + 3-Methyl-2-oxobutanoic acid + H2O (R01213, EC 2.3.3.13). Catalysed by 2-isopropylmalate synthase: FGSG_12952.
Step 2: alpha-Isopropylmalate => (2R,3S)-3-Isopropylmalate. alpha-Isopropylmalate <=> 2-Isopropylmaleate + H2O (R03968, EC 4.2.1.33). Catalysed by 3-isopropylmalate dehydratase: FGSG_09589. Then: (2R,3S)-3-Isopropylmalate <=> 2-Isopropylmaleate + H2O (R04001, EC 4.2.1.33). Catalysed by 3-isopropylmalate dehydratase: FGSG_09589.
Step 3: (2R,3S)-3-Isopropylmalate <=> 4-Methyl-2-oxopentanoate. (2R,3S)-3-Isopropylmalate + NAD+ <=> (2S)-2-Isopropyl-3-oxosuccinate + NADH + H+ (R04426, EC 1.1.1.85). Catalysed by 3-isopropylmalate dehydrogenase: FGSG_06675, FGSG_10671. Then: 4-Methyl-2-oxopentanoate + CO2 <=> (2S)-2-Isopropyl-3-oxosuccinate (R01652). Non-enzymatic.

## Fatty acid biosynthesis, initiation (module M00082, complete in this genome)
Step 1: Acetyl-CoA <=> Malonyl-CoA. ATP + Acetyl-CoA + HCO3- <=> ADP + Orthophosphate + Malonyl-CoA (R00742, EC 6.4.1.2). Catalysed by acetyl-CoA carboxylase / biotin carboxylase 1: FGSG_06580.
Step 2: Malonyl-CoA <=> Malonyl-[acyl-carrier protein]. Malonyl-CoA + Acyl-carrier protein <=> CoA + Malonyl-[acyl-carrier protein] (R01626, EC 2.3.1.39, 2.3.1.86). Catalysed by [acyl-carrier-protein] S-malonyltransferase: FGSG_13675; fatty acid synthase subunit beta, fungi type: FGSG_05322, FGSG_11656.
Step 3: From the substrate of step 1: Acetyl-CoA <=> Acetyl-[acyl-carrier protein]. Acetyl-CoA + Acyl-carrier protein <=> CoA + Acetyl-[acyl-carrier protein] (R01624, EC 2.3.1.86). Catalysed by fatty acid synthase subunit beta, fungi type: FGSG_05322, FGSG_11656.
Step 4: Acetyl-[acyl-carrier protein] + Malonyl-[acyl-carrier protein] <=> Acetoacetyl-[acp]. Reaction R04355 (FGSG_00036, FGSG_05321, FGSG_07226), as in step 1 of module M00083.

## Triacylglycerol biosynthesis (module M00089, complete in this genome)
Step 1: sn-Glycerol 3-phosphate <=> 1-Acyl-sn-glycerol 3-phosphate. sn-Glycerol 3-phosphate + Acyl-CoA <=> 1-Acyl-sn-glycerol 3-phosphate + CoA (R00851, EC 2.3.1.15). Catalysed by glycerol-3-phosphate O-acyltransferase / dihydroxyacetone phosphate acyltransferase: FGSG_13299.
Step 2: 1-Acyl-sn-glycerol 3-phosphate <=> Phosphatidate. Phosphatidate + CoA <=> 1-Acyl-sn-glycerol 3-phosphate + Acyl-CoA (R02241, EC 2.3.1.51). Catalysed by lysophosphatidate acyltransferase: FGSG_06642; TAG lipase / steryl ester hydrolase / phospholipase A2 / LPA acyltransferase: FGSG_07555; 1-acylglycerol-3-phosphate O-acyltransferase: FGSG_02055.
Step 3: Phosphatidate <=> 1,2-Diacyl-sn-glycerol. Phosphatidate + H2O <=> 1,2-Diacyl-sn-glycerol + Orthophosphate (R02239, EC 3.1.3.4). Catalysed by phosphatidate phosphatase LPIN: FGSG_00866.
Step 4: 1,2-Diacyl-sn-glycerol <=> Triacylglycerol. Triacylglycerol + CoA <=> 1,2-Diacyl-sn-glycerol + Acyl-CoA (R02251, EC 2.3.1.20). Catalysed by diacylglycerol O-acyltransferase 1: FGSG_06688.

## UDP-GlcNAc biosynthesis, eukaryotes, Fru-6P => UDP-GlcNAc (module M00892, complete in this genome)
Step 1: D-Fructose 6-phosphate <=> D-Glucosamine 6-phosphate. L-Glutamine + D-Fructose 6-phosphate <=> L-Glutamate + D-Glucosamine 6-phosphate (R00768, EC 2.6.1.16). Catalysed by glutamine---fructose-6-phosphate transaminase (isomerizing): FGSG_01199.
Step 2: D-Glucosamine 6-phosphate <=> N-Acetyl-D-glucosamine 6-phosphate. Acetyl-CoA + D-Glucosamine 6-phosphate <=> CoA + N-Acetyl-D-glucosamine 6-phosphate (R02058, EC 2.3.1.4). Catalysed by glucosamine-phosphate N-acetyltransferase: FGSG_04543, FGSG_08944.
Step 3: N-Acetyl-D-glucosamine 6-phosphate <=> N-Acetyl-alpha-D-glucosamine 1-phosphate (R08193, EC 5.4.2.3). Catalysed by phosphoacetylglucosamine mutase: FGSG_01133.
Step 4: N-Acetyl-alpha-D-glucosamine 1-phosphate <=> UDP-N-acetyl-alpha-D-glucosamine. UTP + N-Acetyl-alpha-D-glucosamine 1-phosphate <=> Diphosphate + UDP-N-acetyl-alpha-D-glucosamine (R00416, EC 2.7.7.23). Catalysed by UDP-N-acetylglucosamine/UDP-N-acetylgalactosamine diphosphorylase: FGSG_00872.

## Proline metabolism (module M00972, complete in this genome)
Step 1: L-Ornithine <=> L-Glutamate 5-semialdehyde. L-Ornithine + 2-Oxoglutarate <=> L-Glutamate 5-semialdehyde + L-Glutamate (R00667, EC 2.6.1.13). Catalysed by ornithine--oxo-acid transaminase: FGSG_02304, FGSG_04673, FGSG_05546.
Step 2: L-Glutamate 5-semialdehyde <=> (S)-1-Pyrroline-5-carboxylate. L-Glutamate 5-semialdehyde <=> (S)-1-Pyrroline-5-carboxylate + H2O (R03314). Non-enzymatic.
Step 3: (S)-1-Pyrroline-5-carboxylate <=> L-Proline. L-Proline + NAD+ <=> (S)-1-Pyrroline-5-carboxylate + NADH + H+ (R01248, EC 1.5.1.2). Catalysed by pyrroline-5-carboxylate reductase: FGSG_03075, FGSG_03917, FGSG_07255. Alternatively: L-Proline + NADP+ <=> (S)-1-Pyrroline-5-carboxylate + NADPH + H+ (R01251, EC 1.5.1.2). Catalysed by pyrroline-5-carboxylate reductase: FGSG_03075, FGSG_03917, FGSG_07255.
Step 4: L-Proline <=> (S)-1-Pyrroline-5-carboxylate. L-Proline + Quinone <=> (S)-1-Pyrroline-5-carboxylate + Hydroquinone (R01253, EC 1.5.5.2). Catalysed by proline dehydrogenase: FGSG_02306.
